Glutamate metabolism in Streptococcus pneumoniae GA56113
Subsystem of AGORA2 Streptococcus pneumoniae GA56113, a genome-scale metabolic model of Streptococcus pneumoniae GA56113, version 2.01. It holds 6 reactions and 5 genes.

1. glutamate racemase, EC 5.1.1.3
   D-Glutamate <=> L-glutamate  (cytosol)
   Genes: 1105116.3.1894.peg
   MetaNetX MNXR31606

2. L-Alanine Transaminase, EC 2.6.1.2
   2-Oxoglutarate + L-alanine <=> L-glutamate + Pyruvate  (cytosol)
   Genes: 1105116.3.2000.peg
   Rhea 19456; KEGG R00258; MetaNetX MNXR95698

3. Glutamine Synthetase, EC 6.3.1.2
   ATP + L-glutamate + Ammonium => ADP + L-glutamine + H+ + phosphate  (cytosol)
   Genes: 1105116.3.493_18.peg
   Rhea 16172; KEGG R00253; MetaNetX MNXR100024

4. L-Glutamate:NADP+ oxidoreductase (transaminating), EC 1.4.1.13
   2 L-glutamate + NADP+ <=> 2-Oxoglutarate + L-glutamine + H+ + NADPH  (cytosol)
   Genes: unknown gene and CN22_RS10535
   MetaNetX MNXR31609

5. glutamate dehydrogenase (NADP), EC 1.4.1.4
   L-glutamate + H2O + NADP+ <=> 2-Oxoglutarate + H+ + NADPH + Ammonium  (cytosol)
   Genes: 1105116.3.1311_8.peg
   MetaNetX MNXR82980

6. 1-pyrroline-5-carboxylate dehydrogenase, EC 1.5.1.12
   1-Pyrroline-5-carboxylate + 2 H2O + NAD+ => L-glutamate + H+ + NADH  (cytosol)
   MetaNetX MNXR69619

Genes: 1105116.3.2000.peg, 1105116.3.493_18.peg, 1105116.3.1311_8.peg, CN22_RS10535, 1105116.3.1894.peg